Glutathione metabolism in Akkermansia muciniphila (strain ATCC BAA-835)
Subsystem of Path2Models BMID000000140891, a genome-scale metabolic model of Akkermansia muciniphila (strain ATCC BAA-835). It holds 2 reactions and 2 genes.
The model assigns no subsystems; reactions are grouped by the KEGG pathway of their KEGG reaction, so a group may be only a fragment of its pathway. Arrows are two-way because the pipeline did not curate directions.

1. Isocitrate:NADP+ oxidoreductase (decarboxylating) (MNXR31729_i), EC 1.1.1.42
   CO(2) + 2-oxoglutarate + NADPH ⇌ NADP(+) + isocitrate(3-)  (intracellular)
   Genes: Amuc_1880

2. 6-phospho-D-gluconate:NADP+ 2-oxidoreductase (decarboxylating) (MNXR2793_i), EC 1.1.1.-, 1.1.1.44
   CO(2) + D-ribulose 5-phosphate(2-) + NADPH ⇌ 6-phosphonatooxy-D-gluconate + NADP(+)  (intracellular)
   Genes: MetaCyc_GHZ7_1999_MONOMER